One subsystem of EMBL GEMs Clostridium viride DSM 6836, a genome-scale metabolic model of Clostridium viride DSM 6836: 29 reactions and 24 genes.
The model file names no subsystems; reactions are grouped by the subsystem or pathway that their identifiers have in BiGG, VMH, KEGG or MetaCyc, so a group may be only a fragment of its pathway.

reaction | equation | compartment | EC | gene rule | PMID
Adenosylmethionine decarboxylase | S-Adenosyl-L-methionine + H+ -> S-Adenosylmethioninamine + CO2 | cytosol | 4.1.1.50 | WP_027096107.1 | -
Spermidine synthase | S-Adenosylmethioninamine + Putrescine -> 5-Methylthioadenosine + H+ + Spermidine | cytosol | 2.5.1.16 | WP_027096109.1 | -
5  methylthioadenosine phosphorylase | 5-Methylthioadenosine + Phosphate -> Adenine + 5-Methylthio-5-deoxy-D-ribose 1-phosphate | cytosol | 2.4.2.28 | - | -
5-methylthioribose-1-phosphate isomerase | 5-Methylthio-5-deoxy-D-ribose 1-phosphate <-> 5-Methylthio-5-deoxy-D-ribulose 1-phosphate | cytosol | 5.3.1.23 | WP_027094972.1 or WP_035139548.1 | -
5-Methylthio-5-deoxy-D-ribulose 1-phosphate dehydratase | 5-Methylthio-5-deoxy-D-ribulose 1-phosphate -> H2O + 2,3-diketo-5-methylthio-1-phosphopentane | cytosol | 4.2.1.109 | - | -
2,3-diketo-5-methylthio-1-phosphopentane degradation reaction | 3 H2O + 2 Nicotinamide adenine dinucleotide + 2,3-diketo-5-methylthio-1-phosphopentane -> Formate + 4 H+ + 2 Nicotinamide adenine dinucleotide - reduced + Phosphate + 2-keto-4-methylthiobutyrate | cytosol | - | - | -
2-keto-4-methylthiobutyrate transamination | L-Glutamate + 2-keto-4-methylthiobutyrate -> 2-Oxoglutarate + L-Methionine | cytosol | 2.6.1.5, 2.6.1.57 | WP_027095718.1 | -
4-aminobutyrate transaminase | 4-Aminobutanoate + 2-Oxoglutarate -> L-Glutamate + Succinic semialdehyde | cytosol | 2.6.1.19 | WP_027096390.1 | -
N-acetylglutamate synthase | Acetyl-CoA + L-Glutamate -> N-Acetyl-L-glutamate + Coenzyme A + H+ | cytosol | 2.3.1.1 | WP_027095745.1 | -
Acetylglutamate kinase | N-Acetyl-L-glutamate + ATP -> N-Acetyl-L-glutamyl 5-phosphate + ADP | cytosol | 2.7.2.8 | WP_027095744.1 | -
N-acetyl-g-glutamyl-phosphate reductase | N-Acetyl-L-glutamate 5-semialdehyde + Nicotinamide adenine dinucleotide phosphate + Phosphate <-> N-Acetyl-L-glutamyl 5-phosphate + H+ + Nicotinamide adenine dinucleotide phosphate - reduced | cytosol | 1.2.1.38 | WP_027095746.1 | -
Acetylornithine transaminase | N2-Acetyl-L-ornithine + 2-Oxoglutarate <-> N-Acetyl-L-glutamate 5-semialdehyde + L-Glutamate | cytosol | 2.6.1.11 | WP_027095743.1 or WP_035139549.1 | -
Glutamate 5-kinase | ATP + L-Glutamate -> ADP + L-Glutamate 5-phosphate | cytosol | 2.7.2.11 | WP_027095492.1 | -
Glutamate-5-semialdehyde dehydrogenase | L-Glutamate 5-phosphate + H+ + Nicotinamide adenine dinucleotide phosphate - reduced -> L-Glutamate 5-semialdehyde + Nicotinamide adenine dinucleotide phosphate + Phosphate | cytosol | 1.2.1.41 | WP_027095491.1 | -
L-glutamate 5-semialdehyde dehydratase (spontaneous) | L-Glutamate 5-semialdehyde -> 1-Pyrroline-5-carboxylate + H+ + H2O | cytosol | - | none (spontaneous) | -
Pyrroline-5-carboxylate reductase | 1-Pyrroline-5-carboxylate + 2 H+ + Nicotinamide adenine dinucleotide phosphate - reduced -> Nicotinamide adenine dinucleotide phosphate + L-Proline | cytosol | 1.5.1.2 | WP_051546419.1 | -
Pyrroline-5-carboxylate reductase(nadh) | 1-Pyrroline-5-carboxylate + 2 H+ + Nicotinamide adenine dinucleotide - reduced -> Nicotinamide adenine dinucleotide + L-Proline | cytosol | 1.5.99.8 | WP_051546419.1 | -
Glutamate 5 semialdehyde dehydrogenase | L-Glutamate 5-phosphate + H+ + Nicotinamide adenine dinucleotide - reduced -> L-Glutamate 5-semialdehyde + Nicotinamide adenine dinucleotide + Phosphate | cytosol | 1.2.1.41 | WP_027095491.1 | -
Gamma-hydroxybutyrate dehydrogenase (NADH) | H+ + Nicotinamide adenine dinucleotide - reduced + Succinic semialdehyde <-> Gamma-hydroxybutyrate + Nicotinamide adenine dinucleotide | cytosol | 1.1.1.61 | - | -
Ornithine transaminase | 2-Oxoglutarate + Ornithine -> L-Glutamate + L-Glutamate 5-semialdehyde | cytosol | 2.6.1.13 | WP_035139549.1 | -
Putrescine Transaminase | 2-Oxoglutarate + Putrescine -> 4-Aminobutanal + L-Glutamate | cytosol | 2.6.1.82 | WP_027096390.1 | -
Aminobutyraldehyde dehydrogenase | 4-Aminobutanal + H2O + Nicotinamide adenine dinucleotide -> 4-Aminobutanoate + 2 H+ + Nicotinamide adenine dinucleotide - reduced | cytosol | 1.2.1.3 | WP_027094886.1 | -
Carbamoyl-phosphate synthase (glutamine-hydrolysing) | 2 ATP + L-Glutamine + H2O + Bicarbonate -> 2 ADP + Carbamoyl phosphate + L-Glutamate + 2 H+ + Phosphate | cytosol | 6.3.5.5 | WP_027094906.1 or (WP_027094906.1 and WP_027094907.1) or (WP_027094906.1 and WP_027095211.1) or (WP_027094906.1 and WP_027095251.1) | -
Ornithine carbamoyltransferase | Carbamoyl phosphate + Ornithine <-> L-Citrulline + H+ + Phosphate | cytosol | 2.1.3.3 | WP_035139438.1 | -
Argininosuccinate synthase | L-Aspartate + ATP + L-Citrulline -> AMP + N(omega)-(L-Arginino)succinate + H+ + Diphosphate | cytosol | 6.3.4.5 | WP_027095748.1 | -
Argininosuccinate lyase | N(omega)-(L-Arginino)succinate <-> L-Arginine + Fumarate | cytosol | 4.3.2.1 | WP_027095747.1 | -
Arginine decarboxylase | L-Arginine + H+ -> Agmatine + CO2 | cytosol | 4.1.1.19 | WP_027096108.1 | -
Agmatinase | Agmatine + H2O -> Putrescine + Urea | cytosol | 3.5.3.11 | WP_027096110.1 | -
Ornithine Decarboxylase | H+ + Ornithine -> CO2 + Putrescine | cytosol | 4.1.1.17 | WP_027096108.1 | -

Genes: WP_027096390.1, WP_027094886.1, WP_027095744.1, WP_027095745.1, WP_027095743.1, WP_035139549.1, WP_027096107.1, WP_027096110.1, WP_027095746.1, WP_027096108.1, WP_027095747.1, WP_027095748.1, WP_027094906.1, WP_027094907.1, WP_027095211.1, WP_027095251.1, WP_027095491.1, WP_027095492.1, WP_027094972.1, WP_035139548.1, WP_035139438.1, WP_051546419.1, WP_027096109.1, WP_027095718.1

Subsystem: Arginine and proline metabolism